Model Exported from COBRA Toolbox (emilpaulitz/PCM): Lightreactions (part 3 of 5)
Organism: an organism or community that the file does not name
180 reactions and 88 genes.

reaction | equation | compartment | EC | gene rule | PMID
photosystem I | Oxidized ferredoxin + Photon + Reduced plastocyanin + 0.0101766 prot_G00091 + 0.00905254 prot_G00117 + 0.00908125 prot_G00119 + 0.00779213 prot_G00187 + 0.0144818 prot_G00348 + 0.0133628 prot_G00359 + 0.0110178 prot_G00487 + 0.00900086 prot_G00507 + 0.0137037 prot_G01017 + 0.0110085 prot_G01315 + 0.0369064 prot_G01601 + 0.0496691 prot_G01636 + 0.00296727 prot_P56768 + 0.00359532 prot_P56769 + 0.00648722 prot_P62090 => Reduced ferredoxin + Oxidized plastocyanin | chloroplast | 1.97.1.12 | ATN13_CG10100 and ATN13_CG10110 and AtCg00510 and AtCg00630 and AtCg01060 and ATN13_1G12110 and ATN13_1G17290 and ATN13_1G37210 and ATN13_1G38170 and ATN13_1G47870 and ATN13_1G50420 and ATN13_2G20140 and ATN13_2G45890 and ATN13_4G19840 and ATN13_5G62850 | -
photosystem I | Oxidized ferredoxin + Photon + Reduced plastocyanin + 0.0101766 prot_G00091 + 0.00905254 prot_G00117 + 0.00779213 prot_G00187 + 0.0144818 prot_G00348 + 0.0110178 prot_G00487 + 0.00904034 prot_G00722 + 0.01352 prot_G01011 + 0.0137037 prot_G01017 + 0.00888745 prot_G01075 + 0.0110085 prot_G01315 + 0.0496691 prot_G01590 + 0.0500043 prot_G01614 + 0.00296727 prot_P56768 + 0.00359532 prot_P56769 + 0.00648722 prot_P62090 => Reduced ferredoxin + Oxidized plastocyanin | chloroplast | 1.97.1.12 | ATN13_CG10370 and ATN13_CG10380 and AtCg00510 and AtCg00630 and AtCg01060 and ATN13_1G17290 and ATN13_1G37210 and ATN13_1G38170 and ATN13_1G50420 and ATN13_2G45890 and ATN13_3G25340 and ATN13_4G12960 and ATN13_4G19840 and ATN13_4G35940 and ATN13_5G62850 | -
photosystem I | Oxidized ferredoxin + Photon + Reduced plastocyanin + 0.0101766 prot_G00091 + 0.00905254 prot_G00117 + 0.00779213 prot_G00187 + 0.0144818 prot_G00348 + 0.0110178 prot_G00487 + 0.00904034 prot_G00722 + 0.01352 prot_G01011 + 0.0137037 prot_G01017 + 0.00888745 prot_G01075 + 0.0110085 prot_G01315 + 0.0369064 prot_G01601 + 0.0496691 prot_G01636 + 0.00296727 prot_P56768 + 0.00359532 prot_P56769 + 0.00648722 prot_P62090 => Reduced ferredoxin + Oxidized plastocyanin | chloroplast | 1.97.1.12 | ATN13_CG10100 and ATN13_CG10110 and AtCg00510 and AtCg00630 and AtCg01060 and ATN13_1G17290 and ATN13_1G37210 and ATN13_1G38170 and ATN13_1G50420 and ATN13_2G45890 and ATN13_3G25340 and ATN13_4G12960 and ATN13_4G19840 and ATN13_4G35940 and ATN13_5G62850 | -
photosystem I | Oxidized ferredoxin + Photon + Reduced plastocyanin + 0.0101766 prot_G00091 + 0.00905254 prot_G00117 + 0.00908125 prot_G00119 + 0.00779213 prot_G00187 + 0.0144818 prot_G00348 + 0.0110178 prot_G00487 + 0.01352 prot_G01011 + 0.0137037 prot_G01017 + 0.00888745 prot_G01075 + 0.0110085 prot_G01315 + 0.0496691 prot_G01590 + 0.0500043 prot_G01614 + 0.00296727 prot_P56768 + 0.00359532 prot_P56769 + 0.00648722 prot_P62090 => Reduced ferredoxin + Oxidized plastocyanin | chloroplast | 1.97.1.12 | ATN13_CG10370 and ATN13_CG10380 and AtCg00510 and AtCg00630 and AtCg01060 and ATN13_1G17290 and ATN13_1G37210 and ATN13_1G38170 and ATN13_1G47870 and ATN13_1G50420 and ATN13_2G45890 and ATN13_4G12960 and ATN13_4G19840 and ATN13_4G35940 and ATN13_5G62850 | -
photosystem II | 2 H2O, water [chloroplast] + 4 H+, proton [chloroplast] + 4 Photon [chloroplast] + 2 Plastoquinone-9 [chloroplast] + 0.0043989 prot_G00052 [chloroplast] + 0.00851752 prot_G00096 [chloroplast] + 0.00585607 prot_G00116 [chloroplast] + 0.00847227 prot_G00118 [chloroplast] + 0.00354605 prot_G00524 [chloroplast] + 0.00411388 prot_G00627 [chloroplast] + 0.00334461 prot_G00738 [chloroplast] + 0.00721216 prot_G01043 [chloroplast] + 0.0106338 prot_G01316 [chloroplast] + 0.0170967 prot_G01569 [chloroplast] + 0.00336358 prot_G01572 [chloroplast] + 0.0118793 prot_G01612 [chloroplast] + 0.0254697 prot_G01616 [chloroplast] + 0.0237644 prot_G01619 [chloroplast] + 0.00342562 prot_P56779 [chloroplast] + 0.00150243 prot_P56781 [chloroplast] + 0.0025454 prot_P56782 [chloroplast] + 0.00239724 prot_P56790 [chloroplast] + 0.00163125 prot_P60129 [chloroplast] + 0.00139477 prot_P61839 [chloroplast] + 0.00161446 prot_P62095 [chloroplast] + 0.00152104 prot_P62100 [chloroplast] + 0.00138054 prot_P62109 [chloroplast] + 0.00172321 prot_P62113 [chloroplast] => O2, oxygen [chloroplast] + 4 H+, proton [thylakoidLumen] + 2 Plastoquinol-9 [chloroplast] | several | 1.10.3.9 | ATN13_CG10080 and ATN13_CG10350 and ATN13_CG10600 and ATN13_CG10860 and ATN13_CG10870 and AtCg00070 and AtCg00080 and AtCg00220 and AtCg00300 and AtCg00550 and AtCg00560 and AtCg00570 and AtCg00580 and AtCg00690 and AtCg00700 and ATN13_1G15630 and ATN13_1G46240 and ATN13_1G60680 and ATN13_1G71250 and ATN13_2G14110 and ATN13_2G29680 and ATN13_3G30340 and ATN13_4G28240 and ATN13_5G65480 | -
photosystem II | 2 H2O, water [chloroplast] + 4 H+, proton [chloroplast] + 4 Photon [chloroplast] + 2 Plastoquinone-9 [chloroplast] + 0.0043989 prot_G00052 [chloroplast] + 0.00851752 prot_G00096 [chloroplast] + 0.00585607 prot_G00116 [chloroplast] + 0.00847227 prot_G00118 [chloroplast] + 0.00354605 prot_G00524 [chloroplast] + 0.00411388 prot_G00627 [chloroplast] + 0.00334461 prot_G00738 [chloroplast] + 0.00721216 prot_G01043 [chloroplast] + 0.0106338 prot_G01316 [chloroplast] + 0.00336358 prot_G01603 [chloroplast] + 0.0118793 prot_G01612 [chloroplast] + 0.0254697 prot_G01616 [chloroplast] + 0.0170967 prot_G01617 [chloroplast] + 0.0237644 prot_G01619 [chloroplast] + 0.00342562 prot_P56779 [chloroplast] + 0.00150243 prot_P56781 [chloroplast] + 0.0025454 prot_P56782 [chloroplast] + 0.00239724 prot_P56790 [chloroplast] + 0.00163125 prot_P60129 [chloroplast] + 0.00139477 prot_P61839 [chloroplast] + 0.00161446 prot_P62095 [chloroplast] + 0.00152104 prot_P62100 [chloroplast] + 0.00138054 prot_P62109 [chloroplast] + 0.00172321 prot_P62113 [chloroplast] => O2, oxygen [chloroplast] + 4 H+, proton [thylakoidLumen] + 2 Plastoquinol-9 [chloroplast] | several | 1.10.3.9 | ATN13_CG10080 and ATN13_CG10340 and ATN13_CG10350 and ATN13_CG10470 and ATN13_CG10600 and AtCg00070 and AtCg00080 and AtCg00220 and AtCg00300 and AtCg00550 and AtCg00560 and AtCg00570 and AtCg00580 and AtCg00690 and AtCg00700 and ATN13_1G15630 and ATN13_1G46240 and ATN13_1G60680 and ATN13_1G71250 and ATN13_2G14110 and ATN13_2G29680 and ATN13_3G30340 and ATN13_4G28240 and ATN13_5G65480 | -
photosystem II | 2 H2O, water [chloroplast] + 4 H+, proton [chloroplast] + 4 Photon [chloroplast] + 2 Plastoquinone-9 [chloroplast] + 0.0043989 prot_G00052 [chloroplast] + 0.00851752 prot_G00096 [chloroplast] + 0.00585607 prot_G00116 [chloroplast] + 0.00847227 prot_G00118 [chloroplast] + 0.00354605 prot_G00524 [chloroplast] + 0.00411388 prot_G00627 [chloroplast] + 0.00334461 prot_G00738 [chloroplast] + 0.00721216 prot_G01043 [chloroplast] + 0.0106338 prot_G01316 [chloroplast] + 0.0170967 prot_G01569 [chloroplast] + 0.00336358 prot_G01603 [chloroplast] + 0.0254697 prot_G01616 [chloroplast] + 0.0237644 prot_G01619 [chloroplast] + 0.0118793 prot_G01623 [chloroplast] + 0.00342562 prot_P56779 [chloroplast] + 0.00150243 prot_P56781 [chloroplast] + 0.0025454 prot_P56782 [chloroplast] + 0.00239724 prot_P56790 [chloroplast] + 0.00163125 prot_P60129 [chloroplast] + 0.00139477 prot_P61839 [chloroplast] + 0.00161446 prot_P62095 [chloroplast] + 0.00152104 prot_P62100 [chloroplast] + 0.00138054 prot_P62109 [chloroplast] + 0.00172321 prot_P62113 [chloroplast] => O2, oxygen [chloroplast] + 4 H+, proton [thylakoidLumen] + 2 Plastoquinol-9 [chloroplast] | several | 1.10.3.9 | ATN13_CG10020 and ATN13_CG10080 and ATN13_CG10350 and ATN13_CG10470 and ATN13_CG10870 and AtCg00070 and AtCg00080 and AtCg00220 and AtCg00300 and AtCg00550 and AtCg00560 and AtCg00570 and AtCg00580 and AtCg00690 and AtCg00700 and ATN13_1G15630 and ATN13_1G46240 and ATN13_1G60680 and ATN13_1G71250 and ATN13_2G14110 and ATN13_2G29680 and ATN13_3G30340 and ATN13_4G28240 and ATN13_5G65480 | -
Ferredoxin:NADP+ oxidoreductase (reversible) | NADPH + 2 Oxidized ferredoxin + 0.127756 prot_G00362 + 0.125181 prot_G01540 => NADP+ + H+, proton + 2 Reduced ferredoxin | chloroplast | 1.18.1.2 | ATN13_1G28600 and ATN13_5G65120 | -
photosystem II | 2 H2O, water [chloroplast] + 4 H+, proton [chloroplast] + 4 Photon [chloroplast] + 2 Plastoquinone-9 [chloroplast] + 0.0043989 prot_G00052 [chloroplast] + 0.00851752 prot_G00096 [chloroplast] + 0.00585607 prot_G00116 [chloroplast] + 0.00847227 prot_G00118 [chloroplast] + 0.00354605 prot_G00524 [chloroplast] + 0.00411388 prot_G00627 [chloroplast] + 0.00334461 prot_G00738 [chloroplast] + 0.00721216 prot_G01043 [chloroplast] + 0.0106338 prot_G01316 [chloroplast] + 0.00336358 prot_G01572 [chloroplast] + 0.0170967 prot_G01617 [chloroplast] + 0.0254697 prot_G01618 [chloroplast] + 0.0237644 prot_G01619 [chloroplast] + 0.0118793 prot_G01623 [chloroplast] + 0.00342562 prot_P56779 [chloroplast] + 0.00150243 prot_P56781 [chloroplast] + 0.0025454 prot_P56782 [chloroplast] + 0.00239724 prot_P56790 [chloroplast] + 0.00163125 prot_P60129 [chloroplast] + 0.00139477 prot_P61839 [chloroplast] + 0.00161446 prot_P62095 [chloroplast] + 0.00152104 prot_P62100 [chloroplast] + 0.00138054 prot_P62109 [chloroplast] + 0.00172321 prot_P62113 [chloroplast] => O2, oxygen [chloroplast] + 4 H+, proton [thylakoidLumen] + 2 Plastoquinol-9 [chloroplast] | several | 1.10.3.9 | ATN13_CG10020 and ATN13_CG10190 and ATN13_CG10340 and ATN13_CG10350 and ATN13_CG10860 and AtCg00070 and AtCg00080 and AtCg00220 and AtCg00300 and AtCg00550 and AtCg00560 and AtCg00570 and AtCg00580 and AtCg00690 and AtCg00700 and ATN13_1G15630 and ATN13_1G46240 and ATN13_1G60680 and ATN13_1G71250 and ATN13_2G14110 and ATN13_2G29680 and ATN13_3G30340 and ATN13_4G28240 and ATN13_5G65480 | -
photosystem II | 2 H2O, water [chloroplast] + 4 H+, proton [chloroplast] + 4 Photon [chloroplast] + 2 Plastoquinone-9 [chloroplast] + 0.0043989 prot_G00052 [chloroplast] + 0.00851752 prot_G00096 [chloroplast] + 0.00585607 prot_G00116 [chloroplast] + 0.00847227 prot_G00118 [chloroplast] + 0.00354605 prot_G00524 [chloroplast] + 0.00411388 prot_G00627 [chloroplast] + 0.00334461 prot_G00738 [chloroplast] + 0.00721216 prot_G01043 [chloroplast] + 0.0106338 prot_G01316 [chloroplast] + 0.00336358 prot_G01572 [chloroplast] + 0.0254697 prot_G01616 [chloroplast] + 0.0170967 prot_G01617 [chloroplast] + 0.0237644 prot_G01619 [chloroplast] + 0.0118793 prot_G01623 [chloroplast] + 0.00342562 prot_P56779 [chloroplast] + 0.00150243 prot_P56781 [chloroplast] + 0.0025454 prot_P56782 [chloroplast] + 0.00239724 prot_P56790 [chloroplast] + 0.00163125 prot_P60129 [chloroplast] + 0.00139477 prot_P61839 [chloroplast] + 0.00161446 prot_P62095 [chloroplast] + 0.00152104 prot_P62100 [chloroplast] + 0.00138054 prot_P62109 [chloroplast] + 0.00172321 prot_P62113 [chloroplast] => O2, oxygen [chloroplast] + 4 H+, proton [thylakoidLumen] + 2 Plastoquinol-9 [chloroplast] | several | 1.10.3.9 | ATN13_CG10020 and ATN13_CG10080 and ATN13_CG10340 and ATN13_CG10350 and ATN13_CG10860 and AtCg00070 and AtCg00080 and AtCg00220 and AtCg00300 and AtCg00550 and AtCg00560 and AtCg00570 and AtCg00580 and AtCg00690 and AtCg00700 and ATN13_1G15630 and ATN13_1G46240 and ATN13_1G60680 and ATN13_1G71250 and ATN13_2G14110 and ATN13_2G29680 and ATN13_3G30340 and ATN13_4G28240 and ATN13_5G65480 | -
photosystem II | 2 H2O, water [chloroplast] + 4 H+, proton [chloroplast] + 4 Photon [chloroplast] + 2 Plastoquinone-9 [chloroplast] + 0.0043989 prot_G00052 [chloroplast] + 0.00851752 prot_G00096 [chloroplast] + 0.00585607 prot_G00116 [chloroplast] + 0.00847227 prot_G00118 [chloroplast] + 0.00354605 prot_G00524 [chloroplast] + 0.00411388 prot_G00627 [chloroplast] + 0.00334461 prot_G00738 [chloroplast] + 0.00721216 prot_G01043 [chloroplast] + 0.0106338 prot_G01316 [chloroplast] + 0.00336358 prot_G01603 [chloroplast] + 0.0170967 prot_G01617 [chloroplast] + 0.0254697 prot_G01618 [chloroplast] + 0.0237644 prot_G01619 [chloroplast] + 0.0118793 prot_G01623 [chloroplast] + 0.00342562 prot_P56779 [chloroplast] + 0.00150243 prot_P56781 [chloroplast] + 0.0025454 prot_P56782 [chloroplast] + 0.00239724 prot_P56790 [chloroplast] + 0.00163125 prot_P60129 [chloroplast] + 0.00139477 prot_P61839 [chloroplast] + 0.00161446 prot_P62095 [chloroplast] + 0.00152104 prot_P62100 [chloroplast] + 0.00138054 prot_P62109 [chloroplast] + 0.00172321 prot_P62113 [chloroplast] => O2, oxygen [chloroplast] + 4 H+, proton [thylakoidLumen] + 2 Plastoquinol-9 [chloroplast] | several | 1.10.3.9 | ATN13_CG10020 and ATN13_CG10190 and ATN13_CG10340 and ATN13_CG10350 and ATN13_CG10470 and AtCg00070 and AtCg00080 and AtCg00220 and AtCg00300 and AtCg00550 and AtCg00560 and AtCg00570 and AtCg00580 and AtCg00690 and AtCg00700 and ATN13_1G15630 and ATN13_1G46240 and ATN13_1G60680 and ATN13_1G71250 and ATN13_2G14110 and ATN13_2G29680 and ATN13_3G30340 and ATN13_4G28240 and ATN13_5G65480 | -
photosystem II | 2 H2O, water [chloroplast] + 4 H+, proton [chloroplast] + 4 Photon [chloroplast] + 2 Plastoquinone-9 [chloroplast] + 0.0043989 prot_G00052 [chloroplast] + 0.00851752 prot_G00096 [chloroplast] + 0.00585607 prot_G00116 [chloroplast] + 0.00847227 prot_G00118 [chloroplast] + 0.00354605 prot_G00524 [chloroplast] + 0.00411388 prot_G00627 [chloroplast] + 0.00334461 prot_G00738 [chloroplast] + 0.00721216 prot_G01043 [chloroplast] + 0.0106338 prot_G01316 [chloroplast] + 0.00336358 prot_G01603 [chloroplast] + 0.0254697 prot_G01616 [chloroplast] + 0.0170967 prot_G01617 [chloroplast] + 0.0237644 prot_G01619 [chloroplast] + 0.0118793 prot_G01623 [chloroplast] + 0.00342562 prot_P56779 [chloroplast] + 0.00150243 prot_P56781 [chloroplast] + 0.0025454 prot_P56782 [chloroplast] + 0.00239724 prot_P56790 [chloroplast] + 0.00163125 prot_P60129 [chloroplast] + 0.00139477 prot_P61839 [chloroplast] + 0.00161446 prot_P62095 [chloroplast] + 0.00152104 prot_P62100 [chloroplast] + 0.00138054 prot_P62109 [chloroplast] + 0.00172321 prot_P62113 [chloroplast] => O2, oxygen [chloroplast] + 4 H+, proton [thylakoidLumen] + 2 Plastoquinol-9 [chloroplast] | several | 1.10.3.9 | ATN13_CG10020 and ATN13_CG10080 and ATN13_CG10340 and ATN13_CG10350 and ATN13_CG10470 and AtCg00070 and AtCg00080 and AtCg00220 and AtCg00300 and AtCg00550 and AtCg00560 and AtCg00570 and AtCg00580 and AtCg00690 and AtCg00700 and ATN13_1G15630 and ATN13_1G46240 and ATN13_1G60680 and ATN13_1G71250 and ATN13_2G14110 and ATN13_2G29680 and ATN13_3G30340 and ATN13_4G28240 and ATN13_5G65480 | -
photosystem II | 2 H2O, water [chloroplast] + 4 H+, proton [chloroplast] + 4 Photon [chloroplast] + 2 Plastoquinone-9 [chloroplast] + 0.0043989 prot_G00052 [chloroplast] + 0.00851752 prot_G00096 [chloroplast] + 0.00585607 prot_G00116 [chloroplast] + 0.00847227 prot_G00118 [chloroplast] + 0.00354605 prot_G00524 [chloroplast] + 0.00411388 prot_G00627 [chloroplast] + 0.00334461 prot_G00738 [chloroplast] + 0.00747528 prot_G01022 [chloroplast] + 0.0106338 prot_G01316 [chloroplast] + 0.0170967 prot_G01569 [chloroplast] + 0.00336358 prot_G01572 [chloroplast] + 0.0118793 prot_G01612 [chloroplast] + 0.0254697 prot_G01618 [chloroplast] + 0.0237644 prot_G01619 [chloroplast] + 0.00342562 prot_P56779 [chloroplast] + 0.00150243 prot_P56781 [chloroplast] + 0.0025454 prot_P56782 [chloroplast] + 0.00239724 prot_P56790 [chloroplast] + 0.00163125 prot_P60129 [chloroplast] + 0.00139477 prot_P61839 [chloroplast] + 0.00161446 prot_P62095 [chloroplast] + 0.00152104 prot_P62100 [chloroplast] + 0.00138054 prot_P62109 [chloroplast] + 0.00172321 prot_P62113 [chloroplast] => O2, oxygen [chloroplast] + 4 H+, proton [thylakoidLumen] + 2 Plastoquinol-9 [chloroplast] | several | 1.10.3.9 | ATN13_CG10190 and ATN13_CG10350 and ATN13_CG10600 and ATN13_CG10860 and ATN13_CG10870 and AtCg00070 and AtCg00080 and AtCg00220 and AtCg00300 and AtCg00550 and AtCg00560 and AtCg00570 and AtCg00580 and AtCg00690 and AtCg00700 and ATN13_1G15630 and ATN13_1G46240 and ATN13_1G60680 and ATN13_1G71250 and ATN13_2G14110 and ATN13_2G29680 and ATN13_3G30340 and ATN13_4G14040 and ATN13_5G65480 | -
photosystem II | 2 H2O, water [chloroplast] + 4 H+, proton [chloroplast] + 4 Photon [chloroplast] + 2 Plastoquinone-9 [chloroplast] + 0.0043989 prot_G00052 [chloroplast] + 0.00851752 prot_G00096 [chloroplast] + 0.00585607 prot_G00116 [chloroplast] + 0.00847227 prot_G00118 [chloroplast] + 0.00354605 prot_G00524 [chloroplast] + 0.00411388 prot_G00627 [chloroplast] + 0.00334461 prot_G00738 [chloroplast] + 0.00747528 prot_G01022 [chloroplast] + 0.0106338 prot_G01316 [chloroplast] + 0.0170967 prot_G01569 [chloroplast] + 0.00336358 prot_G01572 [chloroplast] + 0.0118793 prot_G01612 [chloroplast] + 0.0254697 prot_G01616 [chloroplast] + 0.0237644 prot_G01619 [chloroplast] + 0.00342562 prot_P56779 [chloroplast] + 0.00150243 prot_P56781 [chloroplast] + 0.0025454 prot_P56782 [chloroplast] + 0.00239724 prot_P56790 [chloroplast] + 0.00163125 prot_P60129 [chloroplast] + 0.00139477 prot_P61839 [chloroplast] + 0.00161446 prot_P62095 [chloroplast] + 0.00152104 prot_P62100 [chloroplast] + 0.00138054 prot_P62109 [chloroplast] + 0.00172321 prot_P62113 [chloroplast] => O2, oxygen [chloroplast] + 4 H+, proton [thylakoidLumen] + 2 Plastoquinol-9 [chloroplast] | several | 1.10.3.9 | ATN13_CG10080 and ATN13_CG10350 and ATN13_CG10600 and ATN13_CG10860 and ATN13_CG10870 and AtCg00070 and AtCg00080 and AtCg00220 and AtCg00300 and AtCg00550 and AtCg00560 and AtCg00570 and AtCg00580 and AtCg00690 and AtCg00700 and ATN13_1G15630 and ATN13_1G46240 and ATN13_1G60680 and ATN13_1G71250 and ATN13_2G14110 and ATN13_2G29680 and ATN13_3G30340 and ATN13_4G14040 and ATN13_5G65480 | -
photosystem II | 2 H2O, water [chloroplast] + 4 H+, proton [chloroplast] + 4 Photon [chloroplast] + 2 Plastoquinone-9 [chloroplast] + 0.0043989 prot_G00052 [chloroplast] + 0.00851752 prot_G00096 [chloroplast] + 0.00585607 prot_G00116 [chloroplast] + 0.00847227 prot_G00118 [chloroplast] + 0.00354605 prot_G00524 [chloroplast] + 0.00411388 prot_G00627 [chloroplast] + 0.00334461 prot_G00738 [chloroplast] + 0.00747528 prot_G01022 [chloroplast] + 0.0106338 prot_G01316 [chloroplast] + 0.0170967 prot_G01569 [chloroplast] + 0.00336358 prot_G01603 [chloroplast] + 0.0118793 prot_G01612 [chloroplast] + 0.0254697 prot_G01618 [chloroplast] + 0.0237644 prot_G01619 [chloroplast] + 0.00342562 prot_P56779 [chloroplast] + 0.00150243 prot_P56781 [chloroplast] + 0.0025454 prot_P56782 [chloroplast] + 0.00239724 prot_P56790 [chloroplast] + 0.00163125 prot_P60129 [chloroplast] + 0.00139477 prot_P61839 [chloroplast] + 0.00161446 prot_P62095 [chloroplast] + 0.00152104 prot_P62100 [chloroplast] + 0.00138054 prot_P62109 [chloroplast] + 0.00172321 prot_P62113 [chloroplast] => O2, oxygen [chloroplast] + 4 H+, proton [thylakoidLumen] + 2 Plastoquinol-9 [chloroplast] | several | 1.10.3.9 | ATN13_CG10190 and ATN13_CG10350 and ATN13_CG10470 and ATN13_CG10600 and ATN13_CG10870 and AtCg00070 and AtCg00080 and AtCg00220 and AtCg00300 and AtCg00550 and AtCg00560 and AtCg00570 and AtCg00580 and AtCg00690 and AtCg00700 and ATN13_1G15630 and ATN13_1G46240 and ATN13_1G60680 and ATN13_1G71250 and ATN13_2G14110 and ATN13_2G29680 and ATN13_3G30340 and ATN13_4G14040 and ATN13_5G65480 | -
photosystem II | 2 H2O, water [chloroplast] + 4 H+, proton [chloroplast] + 4 Photon [chloroplast] + 2 Plastoquinone-9 [chloroplast] + 0.0043989 prot_G00052 [chloroplast] + 0.00851752 prot_G00096 [chloroplast] + 0.00585607 prot_G00116 [chloroplast] + 0.00847227 prot_G00118 [chloroplast] + 0.00354605 prot_G00524 [chloroplast] + 0.00411388 prot_G00627 [chloroplast] + 0.00334461 prot_G00738 [chloroplast] + 0.00747528 prot_G01022 [chloroplast] + 0.0106338 prot_G01316 [chloroplast] + 0.0170967 prot_G01569 [chloroplast] + 0.00336358 prot_G01603 [chloroplast] + 0.0118793 prot_G01612 [chloroplast] + 0.0254697 prot_G01616 [chloroplast] + 0.0237644 prot_G01619 [chloroplast] + 0.00342562 prot_P56779 [chloroplast] + 0.00150243 prot_P56781 [chloroplast] + 0.0025454 prot_P56782 [chloroplast] + 0.00239724 prot_P56790 [chloroplast] + 0.00163125 prot_P60129 [chloroplast] + 0.00139477 prot_P61839 [chloroplast] + 0.00161446 prot_P62095 [chloroplast] + 0.00152104 prot_P62100 [chloroplast] + 0.00138054 prot_P62109 [chloroplast] + 0.00172321 prot_P62113 [chloroplast] => O2, oxygen [chloroplast] + 4 H+, proton [thylakoidLumen] + 2 Plastoquinol-9 [chloroplast] | several | 1.10.3.9 | ATN13_CG10080 and ATN13_CG10350 and ATN13_CG10470 and ATN13_CG10600 and ATN13_CG10870 and AtCg00070 and AtCg00080 and AtCg00220 and AtCg00300 and AtCg00550 and AtCg00560 and AtCg00570 and AtCg00580 and AtCg00690 and AtCg00700 and ATN13_1G15630 and ATN13_1G46240 and ATN13_1G60680 and ATN13_1G71250 and ATN13_2G14110 and ATN13_2G29680 and ATN13_3G30340 and ATN13_4G14040 and ATN13_5G65480 | -
photosystem II | 2 H2O, water [chloroplast] + 4 H+, proton [chloroplast] + 4 Photon [chloroplast] + 2 Plastoquinone-9 [chloroplast] + 0.0043989 prot_G00052 [chloroplast] + 0.00851752 prot_G00096 [chloroplast] + 0.00585607 prot_G00116 [chloroplast] + 0.00847227 prot_G00118 [chloroplast] + 0.00354605 prot_G00524 [chloroplast] + 0.00411388 prot_G00627 [chloroplast] + 0.00334461 prot_G00738 [chloroplast] + 0.00721216 prot_G01043 [chloroplast] + 0.0106338 prot_G01316 [chloroplast] + 0.0170967 prot_G01569 [chloroplast] + 0.00336358 prot_G01603 [chloroplast] + 0.0118793 prot_G01612 [chloroplast] + 0.0254697 prot_G01618 [chloroplast] + 0.0237644 prot_G01619 [chloroplast] + 0.00342562 prot_P56779 [chloroplast] + 0.00150243 prot_P56781 [chloroplast] + 0.0025454 prot_P56782 [chloroplast] + 0.00239724 prot_P56790 [chloroplast] + 0.00163125 prot_P60129 [chloroplast] + 0.00139477 prot_P61839 [chloroplast] + 0.00161446 prot_P62095 [chloroplast] + 0.00152104 prot_P62100 [chloroplast] + 0.00138054 prot_P62109 [chloroplast] + 0.00172321 prot_P62113 [chloroplast] => O2, oxygen [chloroplast] + 4 H+, proton [thylakoidLumen] + 2 Plastoquinol-9 [chloroplast] | several | 1.10.3.9 | ATN13_CG10190 and ATN13_CG10350 and ATN13_CG10470 and ATN13_CG10600 and ATN13_CG10870 and AtCg00070 and AtCg00080 and AtCg00220 and AtCg00300 and AtCg00550 and AtCg00560 and AtCg00570 and AtCg00580 and AtCg00690 and AtCg00700 and ATN13_1G15630 and ATN13_1G46240 and ATN13_1G60680 and ATN13_1G71250 and ATN13_2G14110 and ATN13_2G29680 and ATN13_3G30340 and ATN13_4G28240 and ATN13_5G65480 | -
photosystem II | 2 H2O, water [chloroplast] + 4 H+, proton [chloroplast] + 4 Photon [chloroplast] + 2 Plastoquinone-9 [chloroplast] + 0.0043989 prot_G00052 [chloroplast] + 0.00851752 prot_G00096 [chloroplast] + 0.00585607 prot_G00116 [chloroplast] + 0.00847227 prot_G00118 [chloroplast] + 0.00354605 prot_G00524 [chloroplast] + 0.00411388 prot_G00627 [chloroplast] + 0.00334461 prot_G00738 [chloroplast] + 0.00747528 prot_G01022 [chloroplast] + 0.0106338 prot_G01316 [chloroplast] + 0.00336358 prot_G01572 [chloroplast] + 0.0118793 prot_G01612 [chloroplast] + 0.0170967 prot_G01617 [chloroplast] + 0.0254697 prot_G01618 [chloroplast] + 0.0237644 prot_G01619 [chloroplast] + 0.00342562 prot_P56779 [chloroplast] + 0.00150243 prot_P56781 [chloroplast] + 0.0025454 prot_P56782 [chloroplast] + 0.00239724 prot_P56790 [chloroplast] + 0.00163125 prot_P60129 [chloroplast] + 0.00139477 prot_P61839 [chloroplast] + 0.00161446 prot_P62095 [chloroplast] + 0.00152104 prot_P62100 [chloroplast] + 0.00138054 prot_P62109 [chloroplast] + 0.00172321 prot_P62113 [chloroplast] => O2, oxygen [chloroplast] + 4 H+, proton [thylakoidLumen] + 2 Plastoquinol-9 [chloroplast] | several | 1.10.3.9 | ATN13_CG10190 and ATN13_CG10340 and ATN13_CG10350 and ATN13_CG10600 and ATN13_CG10860 and AtCg00070 and AtCg00080 and AtCg00220 and AtCg00300 and AtCg00550 and AtCg00560 and AtCg00570 and AtCg00580 and AtCg00690 and AtCg00700 and ATN13_1G15630 and ATN13_1G46240 and ATN13_1G60680 and ATN13_1G71250 and ATN13_2G14110 and ATN13_2G29680 and ATN13_3G30340 and ATN13_4G14040 and ATN13_5G65480 | -
photosystem II | 2 H2O, water [chloroplast] + 4 H+, proton [chloroplast] + 4 Photon [chloroplast] + 2 Plastoquinone-9 [chloroplast] + 0.0043989 prot_G00052 [chloroplast] + 0.00851752 prot_G00096 [chloroplast] + 0.00585607 prot_G00116 [chloroplast] + 0.00847227 prot_G00118 [chloroplast] + 0.00354605 prot_G00524 [chloroplast] + 0.00411388 prot_G00627 [chloroplast] + 0.00334461 prot_G00738 [chloroplast] + 0.00747528 prot_G01022 [chloroplast] + 0.0106338 prot_G01316 [chloroplast] + 0.0170967 prot_G01569 [chloroplast] + 0.00336358 prot_G01572 [chloroplast] + 0.0254697 prot_G01618 [chloroplast] + 0.0237644 prot_G01619 [chloroplast] + 0.0118793 prot_G01623 [chloroplast] + 0.00342562 prot_P56779 [chloroplast] + 0.00150243 prot_P56781 [chloroplast] + 0.0025454 prot_P56782 [chloroplast] + 0.00239724 prot_P56790 [chloroplast] + 0.00163125 prot_P60129 [chloroplast] + 0.00139477 prot_P61839 [chloroplast] + 0.00161446 prot_P62095 [chloroplast] + 0.00152104 prot_P62100 [chloroplast] + 0.00138054 prot_P62109 [chloroplast] + 0.00172321 prot_P62113 [chloroplast] => O2, oxygen [chloroplast] + 4 H+, proton [thylakoidLumen] + 2 Plastoquinol-9 [chloroplast] | several | 1.10.3.9 | ATN13_CG10020 and ATN13_CG10190 and ATN13_CG10350 and ATN13_CG10860 and ATN13_CG10870 and AtCg00070 and AtCg00080 and AtCg00220 and AtCg00300 and AtCg00550 and AtCg00560 and AtCg00570 and AtCg00580 and AtCg00690 and AtCg00700 and ATN13_1G15630 and ATN13_1G46240 and ATN13_1G60680 and ATN13_1G71250 and ATN13_2G14110 and ATN13_2G29680 and ATN13_3G30340 and ATN13_4G14040 and ATN13_5G65480 | -
photosystem II | 2 H2O, water [chloroplast] + 4 H+, proton [chloroplast] + 4 Photon [chloroplast] + 2 Plastoquinone-9 [chloroplast] + 0.0043989 prot_G00052 [chloroplast] + 0.00851752 prot_G00096 [chloroplast] + 0.00585607 prot_G00116 [chloroplast] + 0.00847227 prot_G00118 [chloroplast] + 0.00354605 prot_G00524 [chloroplast] + 0.00411388 prot_G00627 [chloroplast] + 0.00334461 prot_G00738 [chloroplast] + 0.00747528 prot_G01022 [chloroplast] + 0.0106338 prot_G01316 [chloroplast] + 0.00336358 prot_G01572 [chloroplast] + 0.0118793 prot_G01612 [chloroplast] + 0.0254697 prot_G01616 [chloroplast] + 0.0170967 prot_G01617 [chloroplast] + 0.0237644 prot_G01619 [chloroplast] + 0.00342562 prot_P56779 [chloroplast] + 0.00150243 prot_P56781 [chloroplast] + 0.0025454 prot_P56782 [chloroplast] + 0.00239724 prot_P56790 [chloroplast] + 0.00163125 prot_P60129 [chloroplast] + 0.00139477 prot_P61839 [chloroplast] + 0.00161446 prot_P62095 [chloroplast] + 0.00152104 prot_P62100 [chloroplast] + 0.00138054 prot_P62109 [chloroplast] + 0.00172321 prot_P62113 [chloroplast] => O2, oxygen [chloroplast] + 4 H+, proton [thylakoidLumen] + 2 Plastoquinol-9 [chloroplast] | several | 1.10.3.9 | ATN13_CG10080 and ATN13_CG10340 and ATN13_CG10350 and ATN13_CG10600 and ATN13_CG10860 and AtCg00070 and AtCg00080 and AtCg00220 and AtCg00300 and AtCg00550 and AtCg00560 and AtCg00570 and AtCg00580 and AtCg00690 and AtCg00700 and ATN13_1G15630 and ATN13_1G46240 and ATN13_1G60680 and ATN13_1G71250 and ATN13_2G14110 and ATN13_2G29680 and ATN13_3G30340 and ATN13_4G14040 and ATN13_5G65480 | -
photosystem II | 2 H2O, water [chloroplast] + 4 H+, proton [chloroplast] + 4 Photon [chloroplast] + 2 Plastoquinone-9 [chloroplast] + 0.0043989 prot_G00052 [chloroplast] + 0.00851752 prot_G00096 [chloroplast] + 0.00585607 prot_G00116 [chloroplast] + 0.00847227 prot_G00118 [chloroplast] + 0.00354605 prot_G00524 [chloroplast] + 0.00411388 prot_G00627 [chloroplast] + 0.00334461 prot_G00738 [chloroplast] + 0.00747528 prot_G01022 [chloroplast] + 0.0106338 prot_G01316 [chloroplast] + 0.0170967 prot_G01569 [chloroplast] + 0.00336358 prot_G01572 [chloroplast] + 0.0254697 prot_G01616 [chloroplast] + 0.0237644 prot_G01619 [chloroplast] + 0.0118793 prot_G01623 [chloroplast] + 0.00342562 prot_P56779 [chloroplast] + 0.00150243 prot_P56781 [chloroplast] + 0.0025454 prot_P56782 [chloroplast] + 0.00239724 prot_P56790 [chloroplast] + 0.00163125 prot_P60129 [chloroplast] + 0.00139477 prot_P61839 [chloroplast] + 0.00161446 prot_P62095 [chloroplast] + 0.00152104 prot_P62100 [chloroplast] + 0.00138054 prot_P62109 [chloroplast] + 0.00172321 prot_P62113 [chloroplast] => O2, oxygen [chloroplast] + 4 H+, proton [thylakoidLumen] + 2 Plastoquinol-9 [chloroplast] | several | 1.10.3.9 | ATN13_CG10020 and ATN13_CG10080 and ATN13_CG10350 and ATN13_CG10860 and ATN13_CG10870 and AtCg00070 and AtCg00080 and AtCg00220 and AtCg00300 and AtCg00550 and AtCg00560 and AtCg00570 and AtCg00580 and AtCg00690 and AtCg00700 and ATN13_1G15630 and ATN13_1G46240 and ATN13_1G60680 and ATN13_1G71250 and ATN13_2G14110 and ATN13_2G29680 and ATN13_3G30340 and ATN13_4G14040 and ATN13_5G65480 | -
photosystem II | 2 H2O, water [chloroplast] + 4 H+, proton [chloroplast] + 4 Photon [chloroplast] + 2 Plastoquinone-9 [chloroplast] + 0.0043989 prot_G00052 [chloroplast] + 0.00851752 prot_G00096 [chloroplast] + 0.00585607 prot_G00116 [chloroplast] + 0.00847227 prot_G00118 [chloroplast] + 0.00354605 prot_G00524 [chloroplast] + 0.00411388 prot_G00627 [chloroplast] + 0.00334461 prot_G00738 [chloroplast] + 0.00747528 prot_G01022 [chloroplast] + 0.0106338 prot_G01316 [chloroplast] + 0.00336358 prot_G01603 [chloroplast] + 0.0118793 prot_G01612 [chloroplast] + 0.0170967 prot_G01617 [chloroplast] + 0.0254697 prot_G01618 [chloroplast] + 0.0237644 prot_G01619 [chloroplast] + 0.00342562 prot_P56779 [chloroplast] + 0.00150243 prot_P56781 [chloroplast] + 0.0025454 prot_P56782 [chloroplast] + 0.00239724 prot_P56790 [chloroplast] + 0.00163125 prot_P60129 [chloroplast] + 0.00139477 prot_P61839 [chloroplast] + 0.00161446 prot_P62095 [chloroplast] + 0.00152104 prot_P62100 [chloroplast] + 0.00138054 prot_P62109 [chloroplast] + 0.00172321 prot_P62113 [chloroplast] => O2, oxygen [chloroplast] + 4 H+, proton [thylakoidLumen] + 2 Plastoquinol-9 [chloroplast] | several | 1.10.3.9 | ATN13_CG10190 and ATN13_CG10340 and ATN13_CG10350 and ATN13_CG10470 and ATN13_CG10600 and AtCg00070 and AtCg00080 and AtCg00220 and AtCg00300 and AtCg00550 and AtCg00560 and AtCg00570 and AtCg00580 and AtCg00690 and AtCg00700 and ATN13_1G15630 and ATN13_1G46240 and ATN13_1G60680 and ATN13_1G71250 and ATN13_2G14110 and ATN13_2G29680 and ATN13_3G30340 and ATN13_4G14040 and ATN13_5G65480 | -
photosystem II | 2 H2O, water [chloroplast] + 4 H+, proton [chloroplast] + 4 Photon [chloroplast] + 2 Plastoquinone-9 [chloroplast] + 0.0043989 prot_G00052 [chloroplast] + 0.00851752 prot_G00096 [chloroplast] + 0.00585607 prot_G00116 [chloroplast] + 0.00847227 prot_G00118 [chloroplast] + 0.00354605 prot_G00524 [chloroplast] + 0.00411388 prot_G00627 [chloroplast] + 0.00334461 prot_G00738 [chloroplast] + 0.00747528 prot_G01022 [chloroplast] + 0.0106338 prot_G01316 [chloroplast] + 0.0170967 prot_G01569 [chloroplast] + 0.00336358 prot_G01603 [chloroplast] + 0.0254697 prot_G01618 [chloroplast] + 0.0237644 prot_G01619 [chloroplast] + 0.0118793 prot_G01623 [chloroplast] + 0.00342562 prot_P56779 [chloroplast] + 0.00150243 prot_P56781 [chloroplast] + 0.0025454 prot_P56782 [chloroplast] + 0.00239724 prot_P56790 [chloroplast] + 0.00163125 prot_P60129 [chloroplast] + 0.00139477 prot_P61839 [chloroplast] + 0.00161446 prot_P62095 [chloroplast] + 0.00152104 prot_P62100 [chloroplast] + 0.00138054 prot_P62109 [chloroplast] + 0.00172321 prot_P62113 [chloroplast] => O2, oxygen [chloroplast] + 4 H+, proton [thylakoidLumen] + 2 Plastoquinol-9 [chloroplast] | several | 1.10.3.9 | ATN13_CG10020 and ATN13_CG10190 and ATN13_CG10350 and ATN13_CG10470 and ATN13_CG10870 and AtCg00070 and AtCg00080 and AtCg00220 and AtCg00300 and AtCg00550 and AtCg00560 and AtCg00570 and AtCg00580 and AtCg00690 and AtCg00700 and ATN13_1G15630 and ATN13_1G46240 and ATN13_1G60680 and ATN13_1G71250 and ATN13_2G14110 and ATN13_2G29680 and ATN13_3G30340 and ATN13_4G14040 and ATN13_5G65480 | -
photosystem II | 2 H2O, water [chloroplast] + 4 H+, proton [chloroplast] + 4 Photon [chloroplast] + 2 Plastoquinone-9 [chloroplast] + 0.0043989 prot_G00052 [chloroplast] + 0.00851752 prot_G00096 [chloroplast] + 0.00585607 prot_G00116 [chloroplast] + 0.00847227 prot_G00118 [chloroplast] + 0.00354605 prot_G00524 [chloroplast] + 0.00411388 prot_G00627 [chloroplast] + 0.00334461 prot_G00738 [chloroplast] + 0.00747528 prot_G01022 [chloroplast] + 0.0106338 prot_G01316 [chloroplast] + 0.00336358 prot_G01603 [chloroplast] + 0.0118793 prot_G01612 [chloroplast] + 0.0254697 prot_G01616 [chloroplast] + 0.0170967 prot_G01617 [chloroplast] + 0.0237644 prot_G01619 [chloroplast] + 0.00342562 prot_P56779 [chloroplast] + 0.00150243 prot_P56781 [chloroplast] + 0.0025454 prot_P56782 [chloroplast] + 0.00239724 prot_P56790 [chloroplast] + 0.00163125 prot_P60129 [chloroplast] + 0.00139477 prot_P61839 [chloroplast] + 0.00161446 prot_P62095 [chloroplast] + 0.00152104 prot_P62100 [chloroplast] + 0.00138054 prot_P62109 [chloroplast] + 0.00172321 prot_P62113 [chloroplast] => O2, oxygen [chloroplast] + 4 H+, proton [thylakoidLumen] + 2 Plastoquinol-9 [chloroplast] | several | 1.10.3.9 | ATN13_CG10080 and ATN13_CG10340 and ATN13_CG10350 and ATN13_CG10470 and ATN13_CG10600 and AtCg00070 and AtCg00080 and AtCg00220 and AtCg00300 and AtCg00550 and AtCg00560 and AtCg00570 and AtCg00580 and AtCg00690 and AtCg00700 and ATN13_1G15630 and ATN13_1G46240 and ATN13_1G60680 and ATN13_1G71250 and ATN13_2G14110 and ATN13_2G29680 and ATN13_3G30340 and ATN13_4G14040 and ATN13_5G65480 | -
photosystem II | 2 H2O, water [chloroplast] + 4 H+, proton [chloroplast] + 4 Photon [chloroplast] + 2 Plastoquinone-9 [chloroplast] + 0.0043989 prot_G00052 [chloroplast] + 0.00851752 prot_G00096 [chloroplast] + 0.00585607 prot_G00116 [chloroplast] + 0.00847227 prot_G00118 [chloroplast] + 0.00354605 prot_G00524 [chloroplast] + 0.00411388 prot_G00627 [chloroplast] + 0.00334461 prot_G00738 [chloroplast] + 0.00747528 prot_G01022 [chloroplast] + 0.0106338 prot_G01316 [chloroplast] + 0.0170967 prot_G01569 [chloroplast] + 0.00336358 prot_G01603 [chloroplast] + 0.0254697 prot_G01616 [chloroplast] + 0.0237644 prot_G01619 [chloroplast] + 0.0118793 prot_G01623 [chloroplast] + 0.00342562 prot_P56779 [chloroplast] + 0.00150243 prot_P56781 [chloroplast] + 0.0025454 prot_P56782 [chloroplast] + 0.00239724 prot_P56790 [chloroplast] + 0.00163125 prot_P60129 [chloroplast] + 0.00139477 prot_P61839 [chloroplast] + 0.00161446 prot_P62095 [chloroplast] + 0.00152104 prot_P62100 [chloroplast] + 0.00138054 prot_P62109 [chloroplast] + 0.00172321 prot_P62113 [chloroplast] => O2, oxygen [chloroplast] + 4 H+, proton [thylakoidLumen] + 2 Plastoquinol-9 [chloroplast] | several | 1.10.3.9 | ATN13_CG10020 and ATN13_CG10080 and ATN13_CG10350 and ATN13_CG10470 and ATN13_CG10870 and AtCg00070 and AtCg00080 and AtCg00220 and AtCg00300 and AtCg00550 and AtCg00560 and AtCg00570 and AtCg00580 and AtCg00690 and AtCg00700 and ATN13_1G15630 and ATN13_1G46240 and ATN13_1G60680 and ATN13_1G71250 and ATN13_2G14110 and ATN13_2G29680 and ATN13_3G30340 and ATN13_4G14040 and ATN13_5G65480 | -
photosystem II | 2 H2O, water [chloroplast] + 4 H+, proton [chloroplast] + 4 Photon [chloroplast] + 2 Plastoquinone-9 [chloroplast] + 0.0043989 prot_G00052 [chloroplast] + 0.00851752 prot_G00096 [chloroplast] + 0.00585607 prot_G00116 [chloroplast] + 0.00847227 prot_G00118 [chloroplast] + 0.00354605 prot_G00524 [chloroplast] + 0.00411388 prot_G00627 [chloroplast] + 0.00334461 prot_G00738 [chloroplast] + 0.00747528 prot_G01022 [chloroplast] + 0.0106338 prot_G01316 [chloroplast] + 0.00336358 prot_G01572 [chloroplast] + 0.0170967 prot_G01617 [chloroplast] + 0.0254697 prot_G01618 [chloroplast] + 0.0237644 prot_G01619 [chloroplast] + 0.0118793 prot_G01623 [chloroplast] + 0.00342562 prot_P56779 [chloroplast] + 0.00150243 prot_P56781 [chloroplast] + 0.0025454 prot_P56782 [chloroplast] + 0.00239724 prot_P56790 [chloroplast] + 0.00163125 prot_P60129 [chloroplast] + 0.00139477 prot_P61839 [chloroplast] + 0.00161446 prot_P62095 [chloroplast] + 0.00152104 prot_P62100 [chloroplast] + 0.00138054 prot_P62109 [chloroplast] + 0.00172321 prot_P62113 [chloroplast] => O2, oxygen [chloroplast] + 4 H+, proton [thylakoidLumen] + 2 Plastoquinol-9 [chloroplast] | several | 1.10.3.9 | ATN13_CG10020 and ATN13_CG10190 and ATN13_CG10340 and ATN13_CG10350 and ATN13_CG10860 and AtCg00070 and AtCg00080 and AtCg00220 and AtCg00300 and AtCg00550 and AtCg00560 and AtCg00570 and AtCg00580 and AtCg00690 and AtCg00700 and ATN13_1G15630 and ATN13_1G46240 and ATN13_1G60680 and ATN13_1G71250 and ATN13_2G14110 and ATN13_2G29680 and ATN13_3G30340 and ATN13_4G14040 and ATN13_5G65480 | -